# beta-Lactam resistance - Mycobacterium tuberculosis variant bovis AF2122/97
KEGG pathway mbo01501
Organism: Mycobacterium tuberculosis variant bovis AF2122/97 (Prokaryotes > Bacteria > Actinomycetota > Mycobacterium)
The steps and any description are KEGG's general ones. This genome's genes are matched to them by orthology.
Class: Human Diseases > Drug resistance: antimicrobial

The beta-lactam antibiotics are the most widely used group of antibiotics, which exert their effect by interfering with the structural crosslinking of peptidoglycans in bacterial cell walls. Over the past decades, a rapid increase in the number of beta-lactam-resistant clinical isolates is observed. Bacterial resistance to beta-lactam antibiotics can be achieved by any of the following strategies: producing inactivating enzymes called beta-lactamases, altering the beta-lactam targets of penicillin-binding proteins (PBPs), reducing transport of beta-lactams into the periplasmic space via changes in porins, and using the mechanisms for exclusion of beta-lactams by way of efflux pumps. Resistance may result from intrinsic properties of organisms, through gene mutations, and through plasmid- and transposon-specified genes.

Interactions and regulation (reference wiring, genes placed by orthology):
* blaC inhibits beta-Lactam antibiotics.
* beta-Lactam antibiotics inhibits pbpB.
* beta-Lactam antibiotics indirectly activates dppA group (dppA, dppB, dppC, dppD).
* beta-Lactam antibiotics activates blar.
* blar inhibits blai.
* blai represses expression of blaC.
* dppA group indirectly activates lpqI.
* lpqI indirectly inhibits blai.

Genes:
* lpqI (BQ2027_MB0243): PROBABLE CONSERVED LIPOPROTEIN LPQI [K01207; EC 3.2.1.52]
* dppA (BQ2027_MB3690C): PROBABLE PERIPLASMIC DIPEPTIDE-BINDING LIPOPROTEIN DPPA [K15580]
* dppB (BQ2027_MB3689C): PROBABLE DIPEPTIDE-TRANSPORT INTEGRAL MEMBRANE PROTEIN ABC TRANSPORTER DPPB [K15581]
* dppC (BQ2027_MB3688C): PROBABLE DIPEPTIDE-TRANSPORT INTEGRAL MEMBRANE PROTEIN ABC TRANSPORTER DPPC [K15582]
* dppD (BQ2027_MB3687C): PROBABLE DIPEPTIDE-TRANSPORT ATP-BINDING PROTEIN ABC TRANSPORTER DPPD [K10823, K15583]
* blar (BQ2027_MB1876C): possible sensor-transducer protein blar [K02172]
* blai (BQ2027_MB1877C): transcriptional repressor blai [K02171]
* blaC (BQ2027_MB2094C): CLASS A BETA-LACTAMASE BLAC [K17836; EC 3.5.2.6]
* pbpB (BQ2027_MB2187C): Probable penicillin-binding membrane protein pbpB [K03587; EC 3.4.16.4]

Modules complete in this genome:
* beta-Lactam resistance, Bla system (M00627)

Related pathways:
* Peptidoglycan biosynthesis
